One subsystem of AGORA2 Lactobacillus acidophilus La 14, a genome-scale metabolic model of Lactobacillus acidophilus La 14, version 2.01: 58 reactions and 44 genes.
Reactions are grouped by the subsystem they have in other AGORA2 strains.

1. 2,3-Cyclic UMP 3-nucleotidohydrolase, EC 3.1.4.16
   2,3-cyclic UMP(1-) + H2O → 3-UMP(2-) + H+  (cytoplasm)
   Genes: SO785_RS07075 or LA14_RS04855

2. 2,3-Cyclic CMP 3-nucleotidohydrolase, EC 3.1.4.16
   2,3-Cyclic CMP + H2O → 3-cmp + H+  (cytoplasm)
   Genes: SO785_RS07075 or LA14_RS04855

3. 2,3-Cyclic AMP 3-nucleotidohydrolase, EC 3.1.4.16
   2,3-Cyclic AMP + H2O → 3-AMP(2-) + H+  (cytoplasm)
   Genes: SO785_RS07075 or LA14_RS04855

4. 2,3-Cyclic GMP 3-nucleotidohydrolase, EC 3.1.4.16
   2,3-Cyclic GMP + H2O → 3-GMP + H+  (cytoplasm)
   Genes: LA14_RS04855 or SO785_RS07075

5. Adenylate Kinase, EC 2.7.4.3
   AMP + ATP ⇌ 2 ADP  (cytoplasm)
   Genes: 1314884.3.298_17.peg

6. adenylate kinase (dTTP)
   AMP + dTTP ⇌ ADP + dTDP  (cytoplasm)
   Genes: 1314884.3.298_17.peg

7. adenylate kinase (Inorganic triphosphate), EC 2.7.4.3
   AMP + triphosphate(5-) ⇌ ADP + Diphosphate  (cytoplasm)
   Genes: SO785_RS03065 or SO785_RS07180 or LA14_RS01545

8. Adentylate Kinase (GTP), EC 2.7.4.10, 2.7.4.4
   AMP + GTP ⇌ ADP + GDP  (cytoplasm)
   Genes: 1314884.3.298_17.peg

9. Adenylate Cyclase, EC 4.6.1.1
   ATP → 3,5-cyclic AMP(1-) + Diphosphate  (cytoplasm)
   Genes: SO785_RS05400 or SO785_RS05400

10. 3, 5-Cyclic-Nucleotide Phosphodiesterase, EC 3.1.4.17, 3.1.4.53
   3,5-cyclic AMP(1-) + H2O → AMP + H+  (cytoplasm)
   Genes: SO785_RS03010

11. Adenosine Kinase, EC 2.7.1.20, 2.7.1.74
   Adenosine + ATP → ADP + AMP + H+  (cytoplasm)
   Genes: coaE or LA14_RS07625

12. ADPribose Diphosphatase, EC 3.6.1.13
   ADPribose + H2O → AMP + 2 H+ + alpha-D-Ribose 5-phosphate  (cytoplasm)
   Genes: LA14_RS05340 or LA14_RS04220 or SO785_RS03460 or SO785_RS04570

13. AMP nucleosidase, EC 3.2.2.4
   AMP + H2O → Adenine + alpha-D-Ribose 5-phosphate  (cytoplasm)
   Genes: SO785_RS05680

14. 3, 5-Bisphosphate Nucleotidase, EC 3.1.3.7, 3.1.3.97
   H2O + adenosine 3,5-bismonophosphate(4-) → AMP + phosphate  (cytoplasm)

15. 3,5-Cyclic-nucleotide 5-nucleotidohydrolase
   3,5-Cyclic nucleotide + H2O ⇌ Nucleoside 5-phosphate  (cytoplasm)
   Genes: SO785_RS03010

16. CTP Synthase (NH3), EC 6.3.4.2
   ATP + Ammonium + UTP → ADP + CTP + 2 H+ + phosphate  (cytoplasm)
   Genes: LA14_RS01140

17. adenylate kinase (CTP)
   AMP + CTP ⇌ ADP + CDP  (cytoplasm)
   Genes: 1314884.3.298_17.peg

18. Cytidylate Kinase (CMP), EC 2.7.4.14, 2.7.4.25
   ATP + CMP ⇌ ADP + CDP  (cytoplasm)
   Genes: LA14_RS04920 or cmk

19. Ribonucleoside-Diphosphate Reductase (CDP), EC 1.17.4.1
   CDP + Reduced thioredoxin → dCDP + H2O + Oxidized thioredoxin  (cytoplasm)
   Genes: LA14_RS08655 and LA14_RS08650 and unknown gene

20. adenylate kinase (dCTP)
   AMP + dCTP ⇌ ADP + dCDP  (cytoplasm)
   Genes: 1314884.3.298_17.peg

21. Cytidylate Kinase (dCMP), EC 2.7.4.13, 2.7.4.14, 2.7.4.25
   ATP + dCMP ⇌ ADP + dCDP  (cytoplasm)
   Genes: cmk or LA14_RS04920

22. ribonucleoside-triphosphate reductase (CTP), EC 1.17.4.2
   CTP + Reduced thioredoxin → dCTP + H2O + Oxidized thioredoxin  (cytoplasm)
   Genes: LA14_RS00795

23. ATPcytidine 5-Phosphotransferase, EC 2.7.1.213, 2.7.1.48
   ATP + Cytidine → ADP + CMP + H+  (cytoplasm)
   Genes: LA14_RS03035 or udk

24. cytidine kinase (GTP), EC 2.7.1.213, 2.7.1.48
   Cytidine + GTP → CMP + GDP + H+  (cytoplasm)
   Genes: LA14_RS03035 or udk

25. ITPcytidine 5-phosphotransferase, EC 2.7.4.14
   Cytidine + ITP(3-) → CMP + H+ + IDP(3-)  (cytoplasm)
   Genes: cmk or LA14_RS04920

26. UTPcytidine 5-phosphotransferase, EC 2.7.1.48
   Cytidine + UTP → CMP + H+ + UDP  (cytoplasm)
   Genes: udk or LA14_RS03035

27. Deoxyadenosine Deaminase, EC 3.5.4.4
   2-deoxyadenosine + H2O + H+ → Deoxyinosine + Ammonium  (cytoplasm)
   Genes: LA14_RS07570 or add

28. Deoxyadenosine Kinase, EC 2.7.1.145, 2.7.1.74, 2.7.1.76
   ATP + 2-deoxyadenosine → ADP + dAMP(2-) + H+  (cytoplasm)
   Genes: (LA14_RS09615 or LA14_RS09610 or SO785_RS08860) and (LA14_RS09615 or LA14_RS09610 or SO785_RS08855)

29. ATP:AMP Phosphotransferase Ec:2.7.4.11
   ATP + dAMP(2-) ⇌ ADP + dADP  (cytoplasm)
   Genes: LA14_RS01545 or SO785_RS07180 or SO785_RS03065

30. adenylate kinase (dATP)
   AMP + dATP ⇌ ADP + dADP  (cytoplasm)
   Genes: 1314884.3.298_17.peg

31. guanylate kinase (GMPdATP), EC 2.7.4.8
   dATP + GMP ⇌ dADP + GDP  (cytoplasm)
   Genes: LA14_RS06570 or WP_003547929.1 or LA14_RS08630 or WP_041814911.1

32. Deoxyuridine Kinase (ATP:Deoxyuridine), EC 2.7.1.145, 2.7.1.21
   ATP + Deoxyuridine → ADP + dUMP + H+  (cytoplasm)
   Genes: LA14_RS03955 or SO785_RS04835

33. Thymidylate Synthase, EC 2.1.1.45
   dUMP + 5,10-Methylenetetrahydrofolate → 7,8-Dihydrofolate + dTMP  (cytoplasm)
   Genes: 1314884.3.866_20.peg

34. DTMP Kinase, EC 2.7.4.12, 2.7.4.13, 2.7.4.9
   ATP + dTMP → ADP + dTDP  (cytoplasm)
   Genes: tmk or LA14_RS01895

35. ATP:dUMP Phosphotransferase, EC 3.2.1.18
   ATP + dUMP ⇌ ADP + dUDP  (cytoplasm)
   Genes: LA14_RS06570 or WP_003547929.1 or LA14_RS08630 or WP_041814911.1

36. adenylate kinase (dUTP)
   AMP + dUTP ⇌ ADP + dUDP  (cytoplasm)
   Genes: 1314884.3.298_17.peg

37. Guanosine ribohydrolase, EC 3.2.2.1
   Guanosine + H2O → Guanine + D-ribose  (cytoplasm)
   Genes: LA14_RS04440 or LA14_RS03095

38. Inosine hydrolase, EC 3.2.2.8
   H2O + Inosine → Hypoxanthine + D-ribose  (cytoplasm)
   Genes: LA14_RS03095 or LA14_RS04440

39. ATP:nucleoside-phosphate phosphotransferase
   ATP + Nucleoside phosphate ⇌ ADP + Nucleoside diphosphate  (cytoplasm)
   Genes: LA14_RS06570 or LA14_RS08630 or WP_003547929.1 or WP_041814911.1

40. 3, 5-Cyclic-Nucleotide Phosphodiesterase, EC 3.1.4.17, 3.1.4.35
   3,5-cyclic GMP(1-) + H2O → GMP + H+  (cytoplasm)
   Genes: SO785_RS03010

41. Guanylate Kinase (GMP:ATP), EC 2.7.4.8
   ATP + GMP ⇌ ADP + GDP  (cytoplasm)
   Genes: WP_041814911.1 or WP_003547929.1 or LA14_RS08630 or LA14_RS06570 or WP_041814911.1 or LA14_RS08630 or WP_003547929.1 or LA14_RS06570

42. GMP Reductase, EC 1.7.1.7
   GMP + 2 H+ + NADPH → IMP + NADP+ + Ammonium  (cytoplasm)
   Genes: 1314884.3.1821.peg

43. Adenylosuccinate Synthase, EC 6.3.4.4
   L-aspartate + GTP + IMP → N6-(1,2-Dicarboxyethyl)-AMP + GDP + 2 H+ + phosphate  (cytoplasm)
   Genes: 1314884.3.1820.peg

44. IMP Dehydrogenase, EC 1.1.1.205
   H2O + IMP + NAD+ → H+ + NADH + Xanthosine 5-phosphate  (cytoplasm)
   Genes: 1314884.3.232_19.peg

45. GMP Synthase, EC 6.3.5.2
   ATP + L-glutamine + H2O + Xanthosine 5-phosphate → AMP + L-glutamate + GMP + 2 H+ + Diphosphate  (cytoplasm)
   Genes: 1314884.3.188_17.peg

46. Ribonucleoside-Diphosphate Reductase (ADP), EC 1.17.4.1
   ADP + Reduced thioredoxin → dADP + H2O + Oxidized thioredoxin  (cytoplasm)
   Genes: LA14_RS08655 and LA14_RS08650 and unknown gene

47. Ribonucleoside-Diphosphate Reductase (GDP), EC 1.17.4.1
   GDP + Reduced thioredoxin → dGDP + H2O + Oxidized thioredoxin  (cytoplasm)
   Genes: LA14_RS08650 and unknown gene and LA14_RS08655

48. adenylate kinase (dGTP)
   AMP + dGTP ⇌ ADP + dGDP  (cytoplasm)
   Genes: 1314884.3.298_17.peg

49. Deoxyguanylate Kinase (dGMP:ATP), EC 2.7.4.12, 2.7.4.13, 2.7.4.8
   ATP + dGMP ⇌ ADP + dGDP  (cytoplasm)
   Genes: WP_041814911.1 or LA14_RS08630 or WP_003547929.1 or LA14_RS06570 or WP_041814911.1 or LA14_RS06570 or WP_003547929.1 or LA14_RS08630

50. Ribonucleoside-Diphosphate Reductase (UDP), EC 1.17.4.1
   Reduced thioredoxin + UDP → dUDP + H2O + Oxidized thioredoxin  (cytoplasm)
   Genes: unknown gene and LA14_RS08650 and LA14_RS08655

51. ribonucleoside-triphosphate reductase (ATP), EC 1.17.4.2
   ATP + Reduced thioredoxin → dATP + H2O + Oxidized thioredoxin  (cytoplasm)
   Genes: LA14_RS00795

52. ribonucleoside-triphosphate reductase (GTP), EC 1.17.4.2
   GTP + Reduced thioredoxin → dGTP + H2O + Oxidized thioredoxin  (cytoplasm)
   Genes: LA14_RS00795

53. ribonucleoside-triphosphate reductase (UTP), EC 1.17.4.2
   Reduced thioredoxin + UTP → dUTP + H2O + Oxidized thioredoxin  (cytoplasm)
   Genes: LA14_RS00795

54. Thymidine Kinase (ATP:Thymidine), EC 2.7.1.145, 2.7.1.21
   ATP + Thymidine → ADP + dTMP + H+  (cytoplasm)
   Genes: SO785_RS04835 or LA14_RS03955

55. UMP Kinase, EC 2.7.4.14, 2.7.4.22, 2.7.4.4
   ATP + UMP ⇌ ADP + UDP  (cytoplasm)
   Genes: LA14_RS01545 or SO785_RS07180 or SO785_RS03065 or WP_003547929.1 or LA14_RS08630 or LA14_RS06570 or WP_041814911.1

56. Uridine triphosphate:AMP phosphotransferase, EC 2.7.4.10
   AMP + UTP ⇌ ADP + UDP  (cytoplasm)
   Genes: 1314884.3.298_17.peg

57. Xanthosine hydrolase, EC 3.2.2.8
   H2O + xanthosine → D-ribose + Xanthine  (cytoplasm)
   Genes: LA14_RS04440 or LA14_RS03095

58. ATP:Deoxyguanosine 5-Phosphotransferase, EC 2.7.1.113
   ATP + Deoxyguanosine → ADP + dGMP + H+  (cytoplasm)
   Genes: ((LA14_RS09615 or LA14_RS09610 or SO785_RS08855) and (LA14_RS09615 or LA14_RS09610 or SO785_RS08860)) or LA14_RS09615 or LA14_RS09610 or SO785_RS08855

Genes: SO785_RS07075, LA14_RS04855, 1314884.3.298_17.peg, SO785_RS03065, SO785_RS07180, LA14_RS01545, SO785_RS05400, coaE, LA14_RS07625, LA14_RS05340, LA14_RS04220, SO785_RS03460, SO785_RS04570, 1314884.3.1820.peg, SO785_RS05680, SO785_RS03010, LA14_RS01140, LA14_RS03035, udk, cmk, LA14_RS04920, LA14_RS07570, add, LA14_RS09615, LA14_RS09610, SO785_RS08860, SO785_RS08855, WP_041814911.1, LA14_RS08630, WP_003547929.1, LA14_RS06570, tmk, LA14_RS01895, LA14_RS03955, SO785_RS04835, 1314884.3.1821.peg, 1314884.3.188_17.peg, LA14_RS04440, LA14_RS03095, 1314884.3.232_19.peg, LA14_RS08655, LA14_RS08650, LA14_RS00795, 1314884.3.866_20.peg

Subsystem: Nucleotide interconversion